Cardiolipin Biosynthesis CL(i-14:0/i-13:0/i-19:0/i-17:0) (SMP0062213, PW063165)

Organism: Homo sapiens
Category: Disease

Steps:
1. NADH + Dihydroxyacetone phosphate + Hydrogen Ion => NAD + Glycerol 3-phosphate; catalysed by Glycerol-3-phosphate dehydrogenase [NAD(+)], cytoplasmic (GPD1)
2. Isotetradecanoyl-CoA + Glycerol 3-phosphate => Coenzyme A + LPA(i-14:0/0:0); catalysed by Glycerol-3-phosphate acyltransferase 1, mitochondrial (GPAM)
3. LPA(i-14:0/0:0) + Isotridecanoyl-CoA => PA(i-14:0/i-13:0) + Coenzyme A; catalysed by 1-acyl-sn-glycerol-3-phosphate acyltransferase epsilon (AGPAT5)
4. PA(i-14:0/i-13:0) + Cytidine triphosphate => CDP-DG(i-14:0/i-13:0) + Pyrophosphate; catalysed by Phosphatidate cytidylyltransferase 2 (CDS2); EC 2.7.7.41
5. CDP-DG(i-14:0/i-13:0) + Glycerol 3-phosphate => Cytidine monophosphate + PGP(i-14:0/i-13:0); catalysed by CDP-diacylglycerol--glycerol-3-phosphate 3-phosphatidyltransferase, mitochondrial (PGS1); EC 2.7.8.5
6. Water + PGP(i-14:0/i-13:0) => PG(i-14:0/i-13:0) + Phosphate; catalysed by Phosphatidylglycerophosphatase and protein-tyrosine phosphatase 1 (PTPMT1)
7. PG(i-14:0/i-13:0) + CDP-DG(i-19:0/i-17:0) => Cytidine monophosphate + CL(i-14:0/i-13:0/i-19:0/i-17:0); catalysed by Cardiolipin synthase (CRLS1)

Linked pathways:
Glycolysis via Dihydroxyacetone phosphate

Proteins:
Phosphatidate cytidylyltransferase 2 (CDS2, O95674); Cardiolipin synthase (CRLS1, Q9UJA2); CDP-diacylglycerol--glycerol-3-phosphate 3-phosphatidyltransferase, mitochondrial (PGS1, Q32NB8); Glycerol-3-phosphate acyltransferase 1, mitochondrial (GPAM, Q9HCL2); Glycerol-3-phosphate dehydrogenase [NAD(+)], cytoplasmic (GPD1, P21695); Phosphatidylglycerophosphatase and protein-tyrosine phosphatase 1 (PTPMT1, Q8WUK0); 1-acyl-sn-glycerol-3-phosphate acyltransferase epsilon (AGPAT5, Q9NUQ2)

Metabolites:
CDP-DG(i-14:0/i-13:0); CDP-DG(i-19:0/i-17:0); CL(i-14:0/i-13:0/i-19:0/i-17:0); Coenzyme A; Cytidine monophosphate; Cytidine triphosphate; Dihydroxyacetone phosphate; Glycerol 3-phosphate; Hydrogen Ion; Isotetradecanoyl-CoA; Isotridecanoyl-CoA; LPA(i-14:0/0:0); NAD; NADH; PA(i-14:0/i-13:0); PG(i-14:0/i-13:0); PGP(i-14:0/i-13:0); Phosphate; Pyrophosphate; Water

Description:
Cardiolipin (CL) is an important component of the inner mitochondrial membrane where it constitutes about 20% of the total lipid composition. It is essential for the optimal function of numerous enzymes that are involved in mitochondrial energy metabolism. (Wikipedia) Cardiolipin biosynthesis occurs mainly in the mitochondria, but there also exists an alternative synthesis route for CDP-diacylglycerol that takes place in the endoplasmic reticulum. This second route may supplement this pathway. All membrane-localized enzymes are coloured dark green in the image. First, dihydroxyacetone phosphate (or glycerone phosphate) from glycolysis is used by the cytosolic enzyme glycerol-3-phosphate dehydrogenase [NAD(+)] to synthesize sn-glycerol 3-phosphate. Second, the mitochondrial outer membrane enzyme glycerol-3-phosphate acyltransferase esterifies an acyl-group to the sn-1 position of sn-glycerol 3-phosphate to form 1-acyl-sn-glycerol 3-phosphate (lysophosphatidic acid or LPA). Third, the enzyme 1-acyl-sn-glycerol-3-phosphate acyltransferase converts LPA into phosphatidic acid (PA or 1,2-diacyl-sn-glycerol 3-phosphate) by esterifying an acyl-group to the sn-2 position of the glycerol backbone. PA is then transferred to the inner mitochondrial membrane to continue cardiolipin synthesis. Fourth, magnesium-dependent phosphatidate cytidylyltransferase catalyzes the conversion of PA into CDP-diacylglycerol. Fifth, CDP-diacylglycerol--glycerol-3-phosphate 3-phosphatidyltransferase synthesizes phosphatidylglycerophosphate (PGP). Sixth, phosphatidylglycerophosphatase and protein-tyrosine phosphatase dephosphorylates PGP to form phosphatidylglycerol (PG). Last, cardiolipin synthase catalyzes the synthesis of cardiolipin by transferring a phosphatidyl group from a second CDP-diacylglycerol to PG. It requires a divalent metal cation cofactor. Newly synthesized cardiolipins undergo remodeling, a process carried out by the enzyme tafazzin. A mutated tafazzin gene disrupts this post-synthetic remodeling and causes Barth syndrome (BTHS), an X-linked human disease (PMID: 16973164). BTHS patients seem to lack acyl specificity and consequently, many potential cardiolipin species can exist (PMID: 16226238).

References:
PMID 16678169, PMID 21173190, PMID 22409430, PMID 18238778, PMID 16460752, PMID 24549054, PMID 7772607, PMID 14702039, PMID 17974005